D-Glutamine and D-glutamate metabolism in Ligilactobacillus agilis
Subsystem of Lactobacillus agilis strain UMNLA2 (Tjmoutinho/Lactobacillus), a genome-scale metabolic model of Ligilactobacillus agilis. It holds 3 reactions and 3 genes.
The model file names no subsystems; reactions are grouped by the subsystem or pathway that their identifiers have in BiGG, VMH, KEGG or MetaCyc, so a group may be only a fragment of its pathway.

1. glutamate racemase (rxn00193_c), EC 5.1.1.3
   L-Glutamate ⇌ D-Glutamate  (cytosol)
   Genes: 1601_._15_._peg_._447 or 1601_._15_._peg_._99

2. UDP-N-acetylmuramoyl-L-alanine:D-glutamate ligase(ADP-forming) (rxn02008_c), EC 6.3.2.9
   ATP + D-Glutamate + UDP-N-acetylmuramoyl-L-alanine → ADP + Phosphate + H+ + UDP-N-acetylmuramoyl-L-alanyl-D-glutamate  (cytosol)
   Genes: 1601_._15_._peg_._109

3. UDP-N-acetylmuramate:L-alanine ligase (ADP-forming) (rxn02286_c), EC 6.3.2.8
   ATP + L-Alanine + UDP-MurNAc → ADP + Phosphate + H+ + UDP-N-acetylmuramoyl-L-alanine  (cytosol)

Genes: 1601_._15_._peg_._109, 1601_._15_._peg_._447, 1601_._15_._peg_._99